One subsystem of AGORA2 Bacillus cereus VD021, a genome-scale metabolic model of Bacillus cereus VD021, version 2.01: 18 reactions and 41 genes.

- D-Erythrose 4-phosphate + H2O + Phosphoenolpyruvate → 2-Dehydro-3-deoxy-D-arabino-heptonate 7-phosphate + phosphate in the cytosol. 3-deoxy-D-arabino-heptulosonate 7-phosphate synthetase (EC 4.1.2.15), encoded by unknown gene and IIC_RS07240 and unknown gene. MetaNetX MNXR1486.
- 2-Dehydro-3-deoxy-D-arabino-heptonate 7-phosphate → 3-Dehydroquinate + phosphate in the cytosol. 3-dehydroquinate synthase (EC 4.2.3.4), encoded by WP_002141033.1 or IIC_RS09975. MetaNetX MNXR1594.
- 3-Dehydroquinate → 3-Dehydroshikimate + H2O in the cytosol. 3-dehydroquinate dehydratase, irreversible (EC 4.2.1.10), encoded by IIC_RS01285 or WP_002015049.1. MetaNetX MNXR55233.
- 3-Dehydroshikimate → Protocatechuate + H2O in the cytosol. 3-Dehydroshikimate hydro-lyase (EC 4.2.1.118), encoded by WP_016102186.1. MetaNetX MNXR68718.
- 3-Dehydroshikimate + H+ + NADPH ⇌ NADP+ + Shikimate in the cytosol. shikimate dehydrogenase (EC 1.1.1.25), encoded by IIC_RS00635 or WP_002015222.1. MetaNetX MNXR55917.
- ATP + Shikimate → ADP + H+ + Shikimate 5-phosphate in the cytosol. shikimate kinase (EC 2.7.1.71), encoded by 1053224.3.227_1.peg. MetaNetX MNXR4842.
- Phosphoenolpyruvate + Shikimate 5-phosphate ⇌ 5-O-(1-Carboxyvinyl)-3-phosphoshikimate + phosphate in the cytosol. 3-phosphoshikimate 1-carboxyvinyltransferase (EC 2.5.1.19), encoded by 1053224.3.1505.peg or 1053224.3.1861.peg. MetaNetX MNXR4464.
- 5-O-(1-Carboxyvinyl)-3-phosphoshikimate → chorismate + phosphate in the cytosol. chorismate synthase (EC 4.2.3.5), encoded by 1053224.3.1502_9.peg or 1053224.3.1865_9.peg. MetaNetX MNXR1160.
- chorismate → Prephenate in the cytosol. chorismate mutase (EC 5.4.99.5), encoded by 1053224.3.1501_10.peg or 1053224.3.5109_10.peg or 1053224.3.5125_10.peg. MetaNetX MNXR1159.
- L-Arogenate + 2-Oxoglutarate ⇌ L-glutamate + Prephenate in the cytosol. L-arogenate aminotransferase, encoded by WP_002140944.1 or IIC_RS10780.
- 2-Oxoglutarate + L-phenylalanine ⇌ L-glutamate + keto-phenylpyruvate in the cytosol. Phenylalanine Transaminase (EC 2.6.1.1, 2.6.1.42, 2.6.1.5, 2.6.1.57, 2.6.1.58, 2.6.1.9), encoded by 1053224.3.1419_21.peg or 1053224.3.1503_17_20.peg or 1053224.3.1503_17_20.peg or 1053224.3.1732_21.peg or 1053224.3.1833_16_21.peg or 1053224.3.1833_16_21.peg or 1053224.3.1863_17_20.peg or 1053224.3.1863_17_20.peg or 1053224.3.2987_21.peg or 1053224.3.3058_21.peg or 1053224.3.3069_21.peg or 1053224.3.3616_21.peg or 1053224.3.3648_21.peg or 1053224.3.3653_21.peg or 1053224.3.5704_21.peg or 1053224.3.769_21.peg. Rhea 25155; KEGG R00694; MetaNetX MNXR102631.
- 2-Oxoglutarate + D-Phenylalanine ⇌ D-Glutamate + keto-phenylpyruvate in the cytosol. D-Phenylalanine:2-oxoglutarate aminotransferase, encoded by WP_016102268.1 or WP_016102085.1.
- O2 + keto-phenylpyruvate → 2-Hydroxyphenylacetate + CO2 in the cytosol. Phenylpyruvate:Oxygen Oxidoreductase (Hydroxylating, Decarboxylating) (EC 1.13.11.27), encoded by (WP_002140158.1 or IIC_RS30130) or (WP_002140158.1 or IIC_RS30130). Rhea 31110; KEGG R01372; MetaNetX MNXR103126.
- L-Arogenate + Oxaloacetate ⇌ L-aspartate + Prephenate in the cytosol. L-arogenate:2-oxoglutarate aminotransferase (EC 2.6.1.57), encoded by 1053224.3.1419_21.peg or 1053224.3.1503_17_20.peg or 1053224.3.1503_17_20.peg or 1053224.3.1732_21.peg or 1053224.3.1833_16_21.peg or 1053224.3.1833_16_21.peg or 1053224.3.1863_17_20.peg or 1053224.3.1863_17_20.peg or 1053224.3.2987_21.peg or 1053224.3.3058_21.peg or 1053224.3.3069_21.peg or 1053224.3.3616_21.peg or 1053224.3.3648_21.peg or 1053224.3.3653_21.peg or 1053224.3.5704_21.peg or 1053224.3.769_21.peg. MetaNetX MNXR8691.
- H+ + Prephenate → CO2 + H2O + keto-phenylpyruvate in the cytosol. prephenate dehydratase (EC 4.2.1.51), encoded by 1053224.3.30_13.peg. MetaNetX MNXR4404.
- 2 L-dopa ⇌ 2 3-(4-hydroxyphenyl)pyruvate + 2 Ammonium in the cytosol. 3,4-dihydroxy-L-phenylalanine:oxygen oxidoreductase (deaminating), encoded by WP_012260603.1.
- N-methyltyraminium + S-Adenosyl-L-methionine → Hordenine + S-Adenosyl-L-homocysteine + H+ in the cytosol. HMR_6802 (EC 2.1.1.-), encoded by WP_002186420.1 or IIC_RS11500. KEGG R03943.
- L-phenylalanine ⇌ trans-Cinnamate + Ammonium in the cytosol. L-Phenylalanine ammonia-lyase, encoded by IIC_RS04275 or WP_002033511.1.

Genes: 1053224.3.1501_10.peg, 1053224.3.5109_10.peg, 1053224.3.5125_10.peg, 1053224.3.1502_9.peg, 1053224.3.1865_9.peg, IIC_RS07240, WP_012260603.1, WP_002141033.1, IIC_RS09975, IIC_RS01285, WP_002015049.1, WP_016102186.1, WP_002186420.1, IIC_RS11500, WP_002140944.1, IIC_RS10780, 1053224.3.1419_21.peg, 1053224.3.1503_17_20.peg, 1053224.3.1732_21.peg, 1053224.3.1833_16_21.peg, 1053224.3.1863_17_20.peg, 1053224.3.2987_21.peg, 1053224.3.3058_21.peg, 1053224.3.3069_21.peg, 1053224.3.3616_21.peg, 1053224.3.3648_21.peg, 1053224.3.3653_21.peg, 1053224.3.5704_21.peg, 1053224.3.769_21.peg, WP_016102268.1, WP_016102085.1, 1053224.3.30_13.peg, WP_002140158.1, IIC_RS30130, 1053224.3.1505.peg, 1053224.3.1861.peg, IIC_RS04275, WP_002033511.1, IIC_RS00635, WP_002015222.1, 1053224.3.227_1.peg

Subsystem: Phenylalanine metabolism